One subsystem of KBase model GCF_000015285.1, a genome-scale metabolic model of Psychromonas ingrahamii 37: 6 reactions and 14 genes.
The model file names no subsystems; reactions are grouped by the subsystem or pathway that their identifiers have in BiGG, VMH, KEGG or MetaCyc, so a group may be only a fragment of its pathway.

1. nitrite transport in via proton symport, reversible
   H+ [extracellular space] + Nitrite [extracellular space] ⇌ H+ [cytosol] + Nitrite [cytosol]
   Genes: PING_RS05430

2. Cadmium-translocating P-type ATPase, EC 3.6.3.3, 3.6.3.46, 3.A.3.-.-
   H2O [cytosol] + ATP [cytosol] + Cd2+ [cytosol] → ADP [cytosol] + Phosphate [cytosol] + H+ [cytosol] + Cd2+ [extracellular space]
   Genes: PING_RS07295 and PING_RS07100 and PING_RS10475

3. phosphate-transporting ATPase, EC 3.6.3.27, 3.A.1.7.-, 7.3.2.1
   H2O [cytosol] + ATP [cytosol] + Phosphate [extracellular space] ⇌ ADP [cytosol] + 2 Phosphate [cytosol] + H+ [cytosol]
   Genes: PING_RS12425 and PING_RS12430 and PING_RS13370 and PING_RS13365 and PING_RS12435 and PING_RS13380 and PING_RS13385 and PING_RS12420 and PING_RS13375

4. sulfate-transporting ATPase, EC 3.6.3.25
   H2O [cytosol] + ATP [cytosol] + Sulfate [extracellular space] → ADP [cytosol] + Phosphate [cytosol] + Sulfate [cytosol] + H+ [cytosol]
   Genes: PING_RS12050

5. ATP phosphohydrolase (ferric-ion-transporting), EC 3.6.3.30, 7.2.2.e
   H2O [cytosol] + ATP [cytosol] + fe3 [extracellular space] → ADP [cytosol] + Phosphate [cytosol] + H+ [cytosol] + fe3 [cytosol]

6. Mercury (Hg+2) ABC transporter
   H2O [cytosol] + ATP [cytosol] + Hg2+ [cytosol] → ADP [cytosol] + Phosphate [cytosol] + H+ [cytosol] + Hg2+ [extracellular space]
   Genes: PING_RS07295 and PING_RS07100 and PING_RS10475

Genes: PING_RS05430, PING_RS07295, PING_RS07100, PING_RS10475, PING_RS12425, PING_RS12430, PING_RS13370, PING_RS13365, PING_RS12435, PING_RS13380, PING_RS13385, PING_RS12420, PING_RS13375, PING_RS12050

Subsystem: Inorganic Ion Transport and Metabolism